B_producta (DriesClose/Validation-PaRMMoSaHN): gondoate biosynthesis (anaerobic)
Organism: an organism or community that the file does not name
56 reactions and 8 genes.

reaction | equation | compartment | EC | gene rule | PMID
rxn05324_c0: Dodecanoyl-[acyl-carrier protein]:malonyl-CoA C-acyltransferase(decarboxylating, oxoacyl- and enoyl-reducing) | H+ + NADH + (2E)-Dodecenoyl-[acp] -> NAD + Dodecanoyl-ACP | cytosol | 1.3.1.9 | OCPOBL_12825 or OCPOBL_15085 or OCPOBL_27065 | -
rxn05345_c0: dodecanoyl-[acyl-carrier-protein]:malonyl-[acyl-carrier-protein] C-acyltransferase (decarboxylating) | H+ + Dodecanoyl-ACP + Malonyl-acyl-carrierprotein- -> CO2 + 3-oxotetradecanoyl-acp + ACP | cytosol | 2.3.1.179, 2.3.1.41 | OCPOBL_03330 or OCPOBL_12785 or OCPOBL_15085 or OCPOBL_27065 | -
rxn05342_c0: (3R)-3-Hydroxytetradecanoyl-[acyl-carrier-protein]:NADP+ oxidoreductase | NADP + HMA <-> H+ + NADPH + 3-oxotetradecanoyl-acp | cytosol | 2.3.1.86 | OCPOBL_15085 or OCPOBL_15240 or OCPOBL_21570 or OCPOBL_27065 | -
rxn05329_c0: (3R)-3-Hydroxybutanoyl-[acyl-carrier-protein] hydro-lyase | (R)-3-Hydroxybutanoyl-[acyl-carrier protein] -> H2O + But-2-enoyl-[acyl-carrier protein] | cytosol | 4.2.1.59, 4.2.1.58, 4.2.1.60, 4.2.1.61 | OCPOBL_03340 | -
rxn05322_c0: Butyryl-[acyl-carrier protein]:malonyl-CoA C-acyltransferase(decarboxylating, oxoacyl- and enoyl-reducing) | H+ + NADH + But-2-enoyl-[acyl-carrier protein] -> NAD + Butyryl-ACP | cytosol | 1.3.1.9 | OCPOBL_12825 or OCPOBL_15085 or OCPOBL_27065 | -
rxn05346_c0: butyryl-[acyl-carrier protein]:malonyl-[acyl-carrier-protein] C-acyltransferase (decarboxylating) | H+ + Butyryl-ACP + Malonyl-acyl-carrierprotein- -> CO2 + 3-Oxohexanoyl-[acp] + ACP | cytosol | 2.3.1.179, 2.3.1.41 | OCPOBL_03330 or OCPOBL_12785 or OCPOBL_15085 or OCPOBL_27065 | -
rxn05337_c0: (3R)-3-Hydroxyhexanoyl-[acyl-carrier-protein]:NADP+ oxidoreductase | NADP + D-3-Hydroxyhexanoyl-[acp] <-> H+ + NADPH + 3-Oxohexanoyl-[acp] | cytosol | 2.3.1.86 | OCPOBL_15085 or OCPOBL_15240 or OCPOBL_21570 or OCPOBL_27065 | -
rxn07981_c0: 3-hydroxyacyl-[acyl-carrier-protein] dehydratase (n-C4:0) | (R)-3-Hydroxyacyl-[acyl-carrier protein] <-> H2O + But-2-enoyl-[acyl-carrier protein] | cytosol | 4.2.1.59, 4.2.1.58, 4.2.1.60, 4.2.1.61 | OCPOBL_03340 | -
rxn05330_c0: (3R)-3-Hydroxybutanoyl-[acyl-carrier-protein] hydro-lyase | D-3-Hydroxyhexanoyl-[acp] <-> H2O + (2E)-Hexenoyl-[acp] | cytosol | 2.3.1.86 | OCPOBL_03340 or OCPOBL_15085 or OCPOBL_27065 | -
rxn05326_c0: Hexanoyl-[acyl-carrier protein]:malonyl-CoA C-acyltransferase(decarboxylating, oxoacyl- and enoyl-reducing) | H+ + NADH + (2E)-Hexenoyl-[acp] -> NAD + Hexanoyl-ACP | cytosol | 1.3.1.9 | OCPOBL_12825 or OCPOBL_15085 or OCPOBL_27065 | -
rxn05350_c0: hexanoyl-[acyl-carrier protein]:malonyl-[acyl-carrier-protein] C-acyltransferase (decarboxylating) | H+ + Hexanoyl-ACP + Malonyl-acyl-carrierprotein- -> CO2 + 3-oxooctanoyl-acp + ACP | cytosol | 2.3.1.179, 2.3.1.41 | OCPOBL_03330 or OCPOBL_12785 or OCPOBL_15085 or OCPOBL_27065 | -
rxn05341_c0: (3R)-3-Hydroxyoctanoyl-[acyl-carrier-protein]:NADP+ oxidoreductase | NADP + (R)-3-Hydroxyoctanoyl-[acyl-carrier protein] <-> H+ + NADPH + 3-oxooctanoyl-acp | cytosol | 2.3.1.86 | OCPOBL_15085 or OCPOBL_15240 or OCPOBL_21570 or OCPOBL_27065 | -
rxn05332_c0: (3R)-3-Hydroxypalmitoyl-[acyl-carrier-protein] hydro-lyase | R-3-hydroxypalmitoyl-acyl-carrierprotein- <-> H2O + (2E)-Hexadecenoyl-[acp] | cytosol | 2.3.1.86 | OCPOBL_03340 or OCPOBL_15085 or OCPOBL_27065 | -
rxn05328_c0: Hexadecanoyl-[acyl-carrier protein]:malonyl-CoA C-acyltransferase(decarboxylating, oxoacyl- and enoyl-reducing) | H+ + NADH + (2E)-Hexadecenoyl-[acp] -> NAD + hexadecanoyl-acp | cytosol | 1.3.1.9 | OCPOBL_12825 or OCPOBL_15085 or OCPOBL_27065 | -
rxn08392_c0: trans hexadecenoyl-[acp] reductase | H+ + NADH + (2E)-Hexadecenoyl-[acp] -> NAD + Palmitoyl-ACP | cytosol | 1.3.1.9 | OCPOBL_12825 | -
rxn08001_c0: 3-oxoacyl-[acyl-carrier-protein] synthase (n-C18:0) | H+ + Malonyl-acyl-carrierprotein- + Palmitoyl-ACP -> CO2 + ACP + 3-Oxooctadecanoyl-[acyl-carrier protein] | cytosol | 2.3.1.179, 2.3.1.41 | OCPOBL_03330 | -
rxn07992_c0: 3-oxoacyl-[acyl-carrier-protein] reductase (n-C18:0) | H+ + NADPH + 3-Oxooctadecanoyl-[acyl-carrier protein] <-> NADP + R-3-Hydroxyoctadecanoyl-acyl-carrierprotein- | cytosol | 1.1.1.100 | OCPOBL_15240 or OCPOBL_21570 | -
rxn07979_c0: 3-hydroxyacyl-[acyl-carrier-protein] dehydratase (n-C18:0) | R-3-Hydroxyoctadecanoyl-acyl-carrierprotein- -> H2O + trans-octadec-2-enoyl-[acyl-carrier protein] | cytosol | 4.2.1.59, 4.2.1.58, 4.2.1.60, 4.2.1.61 | OCPOBL_03340 | -
rxn05334_c0: (3R)-3-Hydroxybutanoyl-[acyl-carrier-protein] hydro-lyase | (R)-3-Hydroxyoctanoyl-[acyl-carrier protein] -> H2O + (2E)-Octenoyl-[acp] | cytosol | 2.3.1.86 | OCPOBL_03340 or OCPOBL_15085 or OCPOBL_27065 | -
rxn05325_c0: Octanoyl-[acyl-carrier protein]:malonyl-CoA C-acyltransferase(decarboxylating, oxoacyl- and enoyl-reducing) | H+ + NADH + (2E)-Octenoyl-[acp] -> NAD + Octanoyl-ACP | cytosol | 1.3.1.9 | OCPOBL_12825 or OCPOBL_15085 or OCPOBL_27065 | -
rxn05343_c0: Octanoyl-[acyl-carrier protein]:malonyl-[acyl-carrier-protein] C-acyltransferase (decarboxylating) | H+ + Octanoyl-ACP + Malonyl-acyl-carrierprotein- -> CO2 + 3-oxodecanoyl-acp + ACP | cytosol | 2.3.1.179, 2.3.1.41 | OCPOBL_03330 or OCPOBL_12785 or OCPOBL_15085 or OCPOBL_27065 | -
rxn05338_c0: (3R)-3-Hydroxydecanoyl-[acyl-carrier-protein]:NADP+ oxidoreductase | H+ + NADPH + 3-oxodecanoyl-acp -> NADP + (R)-3-Hydroxydecanoyl-[acyl-carrier protein] | cytosol | 2.3.1.86 | OCPOBL_15085 or OCPOBL_15240 or OCPOBL_21570 or OCPOBL_27065 | -
rxn05333_c0: (3R)-3-Hydroxybutanoyl-[acyl-carrier-protein] hydro-lyase | (R)-3-Hydroxydecanoyl-[acyl-carrier protein] <-> H2O + (2E)-Decenoyl-[acp] | cytosol | 2.3.1.86 | OCPOBL_03340 or OCPOBL_15085 or OCPOBL_27065 | -
rxn05327_c0: Decanoyl-[acyl-carrier protein]:malonyl-CoA C-acyltransferase(decarboxylating, oxoacyl- and enoyl-reducing) | H+ + NADH + (2E)-Decenoyl-[acp] -> NAD + Decanoyl-ACP | cytosol | 1.3.1.9 | OCPOBL_12825 or OCPOBL_15085 or OCPOBL_27065 | -
rxn05348_c0: Decanoyl-[acyl-carrier protein]:malonyl-[acyl-carrier-protein] C-acyltransferase (decarboxylating) | H+ + Decanoyl-ACP + Malonyl-acyl-carrierprotein- -> CO2 + 3-oxododecanoyl-acp + ACP | cytosol | 2.3.1.179, 2.3.1.41 | OCPOBL_03330 or OCPOBL_12785 or OCPOBL_15085 or OCPOBL_27065 | -
rxn05340_c0: (3R)-3-Hydroxydodecanoyl-[acyl-carrier-protein]:NADP+ oxidoreductase | NADP + D-3-Hydroxydodecanoyl-[acp] <-> H+ + NADPH + 3-oxododecanoyl-acp | cytosol | 2.3.1.86 | OCPOBL_15085 or OCPOBL_15240 or OCPOBL_21570 or OCPOBL_27065 | -
rxn05335_c0: (3R)-3-Hydroxypalmitoyl-[acyl-carrier-protein] hydro-lyase | HMA <-> H2O + (2E)-Tetradecenoyl-[acp] | cytosol | 2.3.1.86 | OCPOBL_03340 or OCPOBL_15085 or OCPOBL_27065 | -
rxn05323_c0: Tetradecanoyl-[acyl-carrier protein]:malonyl-CoA C-acyltransferase(decarboxylating, oxoacyl- and enoyl-reducing) | H+ + NADH + (2E)-Tetradecenoyl-[acp] -> NAD + Myristoyl-ACP | cytosol | 1.3.1.9 | OCPOBL_12825 or OCPOBL_15085 or OCPOBL_27065 | -
rxn05344_c0: Tetradecanoyl-[acyl-carrier protein]:malonyl-[acyl-carrier-protein] C-acyltransferase (decarboxylating) | H+ + Myristoyl-ACP + Malonyl-acyl-carrierprotein- -> CO2 + 3-oxohexadecanoyl-acp + ACP | cytosol | 2.3.1.179, 2.3.1.41 | OCPOBL_03330 or OCPOBL_12785 or OCPOBL_15085 or OCPOBL_27065 | -
rxn05336_c0: (3R)-3-Hydroxypalmitoyl-[acyl-carrier-protein]:NADP+ oxidoreductase | NADP + R-3-hydroxypalmitoyl-acyl-carrierprotein- <-> H+ + NADPH + 3-oxohexadecanoyl-acp | cytosol | 2.3.1.86 | OCPOBL_15085 or OCPOBL_15240 or OCPOBL_21570 or OCPOBL_27065 | -
rxn05339_c0: (3R)-3-Hydroxybutanoyl-[acyl-carrier protein]:NADP+ oxidoreductase | NADP + (R)-3-Hydroxybutanoyl-[acyl-carrier protein] <-> H+ + NADPH + Acetoacetyl-ACP | cytosol | 2.3.1.86 | OCPOBL_15085 or OCPOBL_15240 or OCPOBL_21570 or OCPOBL_27065 | -
rxn05347_c0: Acyl-[acyl-carrier-protein]:malonyl-[acyl-carrier-protein] C-acyltransferase (decarboxylating) | H+ + Malonyl-acyl-carrierprotein- + Acetyl-ACP -> CO2 + Acetoacetyl-ACP + ACP | cytosol | 2.3.1.179, 2.3.1.41 | OCPOBL_03330 or OCPOBL_12785 or OCPOBL_15085 or OCPOBL_27065 | -
rxn05994_c0: acyl-[acyl-carrier-protein]:NAD+ oxidoreductase | H+ + NADH + trans-2,3-Dehydroacyl-[acyl-carrier protein] -> NAD + Acyl-[acyl-carrier protein] | cytosol | 1.3.1.9 | OCPOBL_12825 | -
rxn06698_c0: (3R)-3-Hydroxypalmitoyl-[acyl-carrier protein] hydro-lyase | R-3-hydroxypalmitoyl-acyl-carrierprotein- <-> H2O + 2-Hexadecenoyl-[acyl-carrier protein] | cytosol | 4.2.1.59, 4.2.1.58, 4.2.1.60, 4.2.1.61 | OCPOBL_03340 | -
rxn07579_c0: rxn07579 | H+ + NADH + (2E)-Octadecenoyl-[acp] -> NAD + Stearoyl-[acyl-carrier protein] | cytosol | 1.3.1.9 | OCPOBL_12825 | -
rxn07997_c0: 3-oxoacyl-[acyl-carrier-protein] synthase (n-C12:1) | H+ + Malonyl-acyl-carrierprotein- + cis-dec-3-enoyl-[acyl-carrier protein] -> CO2 + ACP + 3-oxo-cis-dodec-5-enoyl-[acyl-carrier protein] | cytosol | 2.3.1.179, 2.3.1.41 | OCPOBL_03330 | -
rxn07987_c0: 3-oxoacyl-[acyl-carrier-protein] reductase (n-C12:1) | H+ + NADPH + 3-oxo-cis-dodec-5-enoyl-[acyl-carrier protein] <-> NADP + (R)-3-hydroxy-cis-dodec-5-enoyl-[acyl-carrier protein] | cytosol | 1.1.1.100 | OCPOBL_15240 or OCPOBL_21570 | -
rxn07976_c0: 3-hydroxyacyl-[acyl-carrier-protein] dehydratase (n-C12:1) | (R)-3-hydroxy-cis-dodec-5-enoyl-[acyl-carrier protein] -> H2O + trans-3-cis-5-dodecenoyl-[acyl-carrier protein] | cytosol | 4.2.1.59, 4.2.1.58, 4.2.1.60, 4.2.1.61 | OCPOBL_03340 | -
rxn08386_c0: enoyl-[acyl-carrier-protein] reductase (NADH) (n-C12:1) | H+ + NADH + trans-3-cis-5-dodecenoyl-[acyl-carrier protein] <-> NAD + cis-dodec-5-enoyl-[acyl-carrier protein] | cytosol | 1.3.1.9 | OCPOBL_12825 | -
rxn07998_c0: 3-oxoacyl-[acyl-carrier-protein] synthase (n-C14:1) | H+ + Malonyl-acyl-carrierprotein- + cis-dodec-5-enoyl-[acyl-carrier protein] -> CO2 + ACP + 3-oxo-cis-myristol-7-eoyl-[acyl-carrier protein] | cytosol | 2.3.1.179, 2.3.1.41 | OCPOBL_03330 | -
rxn07989_c0: 3-oxoacyl-[acyl-carrier-protein] reductase (n-C14:1) | H+ + NADPH + 3-oxo-cis-myristol-7-eoyl-[acyl-carrier protein] <-> NADP + (R)-3-hydroxy-cis-myristol-7-eoyl-[acyl-carrier protein] | cytosol | 1.1.1.100 | OCPOBL_15240 or OCPOBL_21570 | -
rxn07977_c0: 3-hydroxyacyl-[acyl-carrier-protein] dehydratase (n-C14:1) | (R)-3-hydroxy-cis-myristol-7-eoyl-[acyl-carrier protein] -> H2O + trans-3-cis-7-myristoleoyl-[acyl-carrier protein] | cytosol | 4.2.1.59, 4.2.1.58, 4.2.1.60, 4.2.1.61 | OCPOBL_03340 | -
rxn08390_c0: enoyl-[acyl-carrier-protein] reductase (NADH) (n-C14:1) | H+ + NADH + trans-3-cis-7-myristoleoyl-[acyl-carrier protein] <-> NAD + Tetradecenoyl-ACP | cytosol | 1.3.1.9 | OCPOBL_12825 | -
rxn08000_c0: 3-oxoacyl-[acyl-carrier-protein] synthase (n-C16:1) | H+ + Malonyl-acyl-carrierprotein- + Tetradecenoyl-ACP -> CO2 + ACP + 3-oxo-cis-palm-9-eoyl-[acyl-carrier protein] | cytosol | 2.3.1.179, 2.3.1.41 | OCPOBL_03330 | -
rxn07991_c0: 3-oxoacyl-[acyl-carrier-protein] reductase (n-C16:1) | H+ + NADPH + 3-oxo-cis-palm-9-eoyl-[acyl-carrier protein] <-> NADP + (R)-3-hydroxy-cis-palm-9-eoyl-[acyl-carrier protein] | cytosol | 1.1.1.100 | OCPOBL_15240 or OCPOBL_21570 | -
rxn07978_c0: 3-hydroxyacyl-[acyl-carrier-protein] dehydratase (n-C16:1) | (R)-3-hydroxy-cis-palm-9-eoyl-[acyl-carrier protein] -> H2O + trans-3-cis-9-palmitoleoyl-[acyl-carrier protein] | cytosol | 4.2.1.59, 4.2.1.58, 4.2.1.60, 4.2.1.61 | OCPOBL_03340 | -
rxn08394_c0: enoyl-[acyl-carrier-protein] reductase (NADH) (n-C16:1) | H+ + NADH + trans-3-cis-9-palmitoleoyl-[acyl-carrier protein] <-> NAD + Hexadecenoyl-ACP | cytosol | 1.3.1.9 | OCPOBL_12825 | -
rxn08002_c0: 3-oxoacyl-[acyl-carrier-protein] synthase (n-C18:1) | H+ + Malonyl-acyl-carrierprotein- + Hexadecenoyl-ACP -> CO2 + ACP + 3-oxo-cis-vacc-11-enoyl-[acyl-carrier protein] | cytosol | 2.3.1.179, 2.3.1.41 | OCPOBL_03330 | -
rxn07993_c0: 3-oxoacyl-[acyl-carrier-protein] reductase (n-C18:1) | H+ + NADPH + 3-oxo-cis-vacc-11-enoyl-[acyl-carrier protein] <-> NADP + (R)-3-hydroxy-cis-vacc-11-enoyl-[acyl-carrier protein] | cytosol | 1.1.1.100 | OCPOBL_15240 or OCPOBL_21570 | -
rxn07980_c0: 3-hydroxyacyl-[acyl-carrier-protein] dehydratase (n-C18:1) | (R)-3-hydroxy-cis-vacc-11-enoyl-[acyl-carrier protein] -> H2O + trans-3-cis-11-vacceoyl-[acyl-carrier protein] | cytosol | 4.2.1.59, 4.2.1.58, 4.2.1.60, 4.2.1.61 | OCPOBL_03340 | -
rxn08398_c0: enoyl-[acyl-carrier-protein] reductase (NADH) (n-C18:1) | H+ + NADH + trans-3-cis-11-vacceoyl-[acyl-carrier protein] <-> NAD + Octadecenoyl-ACP | cytosol | 1.3.1.9 | OCPOBL_12825 | -
rxn13667_c0: b-ketoacyl synthetase (Iso-C14:0) | 12 H+ + 8 NADPH + 4 Malonyl-acyl-carrierprotein- + Iso-C6:0 ACP -> 4 H2O + 4 CO2 + 8 NADP + 4 ACP + Iso-C14:0 ACP | cytosol | 2.3.1.179, 2.3.1.41 | OCPOBL_03330 | -
rxn13668_c0: b-ketoacyl synthetase (Iso-C15:0) | 12 H+ + 8 NADPH + 4 Malonyl-acyl-carrierprotein- + Iso-C7:0 ACP -> 4 H2O + 4 CO2 + 8 NADP + 4 ACP + iso-C15:0 ACP | cytosol | 2.3.1.179, 2.3.1.41 | OCPOBL_03330 | -
rxn13669_c0: b-ketoacyl synthetase (C15:0) | 15 H+ + 10 NADPH + 5 Malonyl-acyl-carrierprotein- + Fatty Acid (n-C5:0 ACP) -> 5 H2O + 5 CO2 + 10 NADP + 5 ACP + pentadecanoyl-ACP (n-C15:0ACP) | cytosol | 2.3.1.179, 2.3.1.41 | OCPOBL_03330 | -
rxn13671_c0: b-ketoacyl synthetase (Iso-C16:0) | 15 H+ + 10 NADPH + 5 Malonyl-acyl-carrierprotein- + Iso-C6:0 ACP -> 5 H2O + 5 CO2 + 10 NADP + 5 ACP + Iso-C16:0 ACP | cytosol | 2.3.1.179, 2.3.1.41 | OCPOBL_03330 | -
rxn13673_c0: b-ketoacyl synthetase (C17:0) | 18 H+ + 12 NADPH + 6 Malonyl-acyl-carrierprotein- + Fatty Acid (n-C5:0 ACP) -> 6 H2O + 6 CO2 + 12 NADP + 6 ACP + heptadecanoyl-ACP (n-C17:0ACP) | cytosol | 2.3.1.179, 2.3.1.41 | OCPOBL_03330 | -

Genes: OCPOBL_12825, OCPOBL_15085, OCPOBL_27065, OCPOBL_03340, OCPOBL_15240, OCPOBL_21570, OCPOBL_03330, OCPOBL_12785